Cardiolipin Biosynthesis CL(i-14:0/i-16:0/a-21:0/a-21:0)[rac] (SMP0517288)

Organism: Mus musculus
Category: Metabolite Pathway / Metabolic

Summary
Cardiolipin (CL) is an important component of the inner mitochondrial membrane where it constitutes about 20% of the total lipid composition. It is essential for the optimal function of numerous enzymes that are involved in mitochondrial energy metabolism (Wikipedia). Cardiolipin biosynthesis occurs mainly in the mitochondria, but there also exists an alternative synthesis route for CDP-diacylglycerol that takes place in the endoplasmic reticulum. This second route may supplement this pathway. All membrane-localized enzymes are coloured dark green in the image. First, dihydroxyacetone phosphate (or glycerone phosphate) from glycolysis is used by the cytosolic enzyme glycerol-3-phosphate dehydrogenase [NAD(+)] to synthesize sn-glycerol 3-phosphate. Second, the mitochondrial outer membrane enzyme glycerol-3-phosphate acyltransferase esterifies an acyl-group to the sn-1 position of sn-glycerol 3-phosphate to form 1-acyl-sn-glycerol 3-phosphate (lysophosphatidic acid or LPA). Third, the enzyme 1-acyl-sn-glycerol-3-phosphate acyltransferase converts LPA into phosphatidic acid (PA or 1,2-diacyl-sn-glycerol 3-phosphate) by esterifying an acyl-group to the sn-2 position of the glycerol backbone. PA is then transferred to the inner mitochondrial membrane to continue cardiolipin synthesis. Fourth, magnesium-dependent phosphatidate cytidylyltransferase catalyzes the conversion of PA into CDP-diacylglycerol. Fifth, CDP-diacylglycerol--glycerol-3-phosphate 3-phosphatidyltransferase synthesizes phosphatidylglycerophosphate (PGP). Sixth, phosphatidylglycerophosphatase and protein-tyrosine phosphatase dephosphorylates PGP to form phosphatidylglycerol (PG). Last, cardiolipin synthase catalyzes the synthesis of cardiolipin by transferring a phosphatidyl group from a second CDP-diacylglycerol to PG. It requires a divalent metal cation cofactor.

Reactions among these elements
1. Dihydroxyacetone phosphate + NADH => Glycerol 3-phosphate + NAD; enzyme: Glycerol-3-phosphate dehydrogenase [NAD(+)], cytoplasmic (Gpd1)
2. Isotetradecanoyl-CoA + Glycerol 3-phosphate => Coenzyme A + LysoPA(i-14:0/0:0); enzyme: Glycerol-3-phosphate acyltransferase
3. LysoPA(i-14:0/0:0) + Isohexadecanoyl-CoA => PA(i-14:0/i-16:0) + Coenzyme A; enzyme: 1-Acyl-sn-glycerol-3-phosphate acyltransferase epsilon
4. Cytidine triphosphate + PA(i-14:0/i-16:0) => Pyrophosphate + CDP-DG(i-14:0/i-16:0); enzyme: Phosphatidate cytidylyltransferase 2
5. CDP-DG(i-14:0/i-16:0) + Glycerol 3-phosphate => PGP(i-14:0/i-16:0) + Cytidine monophosphate; enzyme: CDP-diacylglycerol--glycerol-3-phosphate 3-phosphatidyltransferase, mitochondrial

Proteins
Glycerol-3-phosphate dehydrogenase [NAD(+)], cytoplasmic (Gpd1, P13707); Glycerol-3-phosphate dehydrogenase [NAD(+)], cytoplasmic (Gpd1, Q5DTS5); 1-Acyl-sn-glycerol-3-phosphate acyltransferase epsilon (Agpat5, Q9D1E8); 1-acyl-sn-glycerol-3-phosphate acyltransferase epsilon (Agpat5, Q8CGN6); Phosphatidate cytidylyltransferase 2 (Cds2, Q99L43); Phosphatidate cytidylyltransferase 2 (Cds2, Q6NSU1); CDP-diacylglycerol--glycerol-3-phosphate 3-phosphatidyltransferase, mitochondrial (Pgs1, Q8BHF7); CDP-diacylglycerol--glycerol-3-phosphate 3-phosphatidyltransferase, mitochondrial (Pgs1, Q8R4R7); Phosphatidylglycerophosphatase and protein-tyrosine phosphatase 1 (Ptpmt1, Q66GT5); Phosphatidylglycerophosphatase and protein-tyrosine phosphatase 1 (Ptpmt1, Q9D622); Glycerol-3-phosphate acyltransferase; Cardiolipin synthase

Genes in the diagram
Gpam, Crls1

Metabolites
CDP-DG(a-21:0/a-21:0); CDP-DG(i-14:0/i-16:0); Coenzyme A; Cytidine monophosphate; Cytidine triphosphate; Dihydroxyacetone phosphate; Glycerol 3-phosphate; Hydrogen Ion; Isohexadecanoyl-CoA; Isotetradecanoyl-CoA; LysoPA(i-14:0/0:0); NAD; NADH; PA(i-14:0/i-16:0); PG(16:0/16:0); PGP(i-14:0/i-16:0); Phosphate; Pyrophosphate; Water

References
PMID 3027100, PMID 3755721, PMID 3015943, PMID 1721057, PMID 16682971, PMID 16141072